One subsystem of Path2Models BMID000000142440, a genome-scale metabolic model of Helicobacter pylori Aklavik86: 18 reactions and 15 genes.
The model assigns no subsystems; reactions are grouped by the KEGG pathway of their KEGG reaction, so a group may be only a fragment of its pathway. Arrows are two-way because the pipeline did not curate directions.

1. oxalosuccinate carboxy-lyase (2-oxoglutarate-forming), EC 1.1.1.41, 1.1.1.42, 4.1.1.-
   H(+) + oxalatosuccinate(3-) <-> CO(2) + 2-oxoglutarate  (intracellular)
   Genes: HPAKL86_00120

2. 2-oxoglutarate:ferredoxin oxidoreductase (decarboxylating), EC 1.2.7.3
   2 H(+) + CO(2) + 2 reduced ferredoxin + succinyl-CoA(5-) <-> CoA + 2 oxidized ferredoxin + 2-oxoglutarate  (intracellular)
   Genes: HPAKL86_02005 or HPAKL86_02010 or HPAKL86_02015 or HPAKL86_02020

3. Isocitrate:NAD+ oxidoreductase (decarboxylating), EC 1.1.1.286, 1.1.1.41
   NAD(+) + isocitrate(3-) <-> NADH(2-) + CO(2) + 2-oxoglutarate  (intracellular)
   Genes: HPAKL86_00120

4. R00621, EC 1.2.4.2
   2 H(+) + 2-oxoglutarate + Thiamine diphosphate <-> CO(2) + 3-Carboxy-1-hydroxypropyl-ThPP  (intracellular)
   Genes: HPAKL86_02005 or HPAKL86_02010 or HPAKL86_02015 or HPAKL86_02020

5. R03316, EC 1.2.4.2
   [Dihydrolipoyllysine-residue succinyltransferase] S-succinyldihydrolipoyllysine + Thiamine diphosphate <-> 3-Carboxy-1-hydroxypropyl-ThPP + Enzyme N6-(lipoyl)lysine  (intracellular)
   Genes: HPAKL86_02005 or HPAKL86_02010 or HPAKL86_02015 or HPAKL86_02020

6. enzyme N6-(dihydrolipoyl)lysine:NAD+ oxidoreductase, EC 1.8.1.4
   H(+) + NADH(2-) + Enzyme N6-(lipoyl)lysine <-> dihydrolipoylprotein + NAD(+)  (intracellular)
   Genes: HPAKL86_02005 or HPAKL86_02010 or HPAKL86_02015 or HPAKL86_02020 or HPAKL86_05760 or HPAKL86_05765 or HPAKL86_05770 or HPAKL86_05775

7. succinyl-CoA:enzyme N6-(dihydrolipoyl)lysine S-succinyltransferase, EC 2.3.1.61
   dihydrolipoylprotein + succinyl-CoA(5-) <-> CoA + [Dihydrolipoyllysine-residue succinyltransferase] S-succinyldihydrolipoyllysine  (intracellular)
   Genes: HPAKL86_02005 or HPAKL86_02010 or HPAKL86_02015 or HPAKL86_02020

8. acetyl-CoA:enzyme N6-(dihydrolipoyl)lysine S-acetyltransferase, EC 2.3.1.12
   dihydrolipoylprotein + acetyl-CoA(4-) <-> CoA + [Dihydrolipoyllysine-residue acetyltransferase] S-acetyldihydrolipoyllysine  (intracellular)
   Genes: HPAKL86_05760 or HPAKL86_05765 or HPAKL86_05770 or HPAKL86_05775

9. R03270, EC 1.2.4.1
   H(+) + [Dihydrolipoyllysine-residue acetyltransferase] S-acetyldihydrolipoyllysine + Thiamine diphosphate <-> 2-Hydroxyethyl-ThPP + Enzyme N6-(lipoyl)lysine  (intracellular)
   Genes: HPAKL86_05760 or HPAKL86_05765 or HPAKL86_05770 or HPAKL86_05775

10. pyruvate:thiamin diphosphate acetaldehydetransferase (decarboxylating), EC 1.2.4.1, 2.2.1.6, 4.1.1.1
   H(+) + H(+) + pyruvate + Thiamine diphosphate <-> CO(2) + 2-Hydroxyethyl-ThPP  (intracellular)
   Genes: HPAKL86_05760 or HPAKL86_05765 or HPAKL86_05770 or HPAKL86_05775

11. pyruvate:ferredoxin 2-oxidoreductase (CoA-acetylating), EC 1.2.7.-, 1.2.7.1
   H(+) + CO(2) + reduced ferredoxin + acetyl-CoA(4-) <-> CoA + oxidized ferredoxin + pyruvate  (intracellular)
   Genes: HPAKL86_05760 or HPAKL86_05765 or HPAKL86_05770 or HPAKL86_05775

12. Isocitrate:NADP+ oxidoreductase, EC 1.1.1.42
   H(+) + oxalatosuccinate(3-) + NADPH <-> NADP(+) + isocitrate(3-)  (intracellular)
   Genes: HPAKL86_00120

13. isocitrate hydro-lyase (cis-aconitate-forming), EC 4.2.1.3
   H2O + cis-aconitate(3-) <-> isocitrate(3-)  (intracellular)
   Genes: HPAKL86_05075

14. citrate hydro-lyase (cis-aconitate-forming), EC 4.2.1.3, 4.2.1.4
   H2O + cis-aconitate(3-) <-> citrate  (intracellular)
   Genes: HPAKL86_05075

15. acetyl-CoA:oxaloacetate C-acetyltransferase (thioester-hydrolysing), EC 2.3.3.1, 2.3.3.3, 4.1.3.7
   H2O + acetyl-CoA(4-) + oxaloacetate <-> H(+) + CoA + citrate  (intracellular)
   Genes: HPAKL86_00125

16. acetyl-CoA:oxaloacetate C-acetyltransferase [(pro-S)-carboxymethyl-forming, ADP-phosphorylating], EC 2.3.3.8, 4.1.3.6
   CoA + citrate + ATP <-> acetyl-CoA(4-) + oxaloacetate + ADP + phosphate  (intracellular)
   Genes: HPAKL86_00125

17. Succinate:ubiquinone oxidoreductase, EC 1.3.5.1
   succinate(2-) + Ubiquinone <-> Ubiquinol + fumarate(2-)  (intracellular)
   Genes: HPAKL86_06025 or HPAKL86_06030 or HPAKL86_06035

18. (S)-malate hydro-lyase (fumarate-forming), EC 4.2.1.2
   H2O + fumarate(2-) <-> (S)-malate  (intracellular)
   Genes: HPAKL86_00860

Genes: HPAKL86_05760, HPAKL86_05765, HPAKL86_05770, HPAKL86_05775, HPAKL86_02005, HPAKL86_02010, HPAKL86_02015, HPAKL86_02020, HPAKL86_00120, HPAKL86_00860, HPAKL86_05075, HPAKL86_00125, HPAKL86_06025, HPAKL86_06030, HPAKL86_06035

Subsystem: Citrate cycle (TCA cycle)